One subsystem of AGORA2 Pseudomonas aeruginosa PAO1, a genome-scale metabolic model of Pseudomonas aeruginosa PAO1, version 2.01: 362 reactions (part 2 of 2).
Reactions are grouped by the subsystem they have in other AGORA2 strains.

reaction | equation | compartment | EC | gene rule | PMID
Glycyl-L-tyrosine diffusion extracellular to periplasm | Glycyl-L-tyrosine [extracellular] <=> Glycyl-L-tyrosine [periplasm] | several | - | - | -
Glycyl-L-tyrosine transport via ABC system, periplasmatic | ATP [cytoplasm] + Glycyl-L-tyrosine [periplasm] + H2O [cytoplasm] => ADP [cytoplasm] + Glycyl-L-tyrosine [cytoplasm] + H+ [cytoplasm] + phosphate [cytoplasm] | several | - | - | -
Glycine diffusion extracellular to periplasm | Glycine [extracellular] <=> Glycine [periplasm] | several | - | - | -
Water diffusion extracellular to periplasm | H2O [extracellular] <=> H2O [periplasm] | several | - | - | -
H2O Transport via Diffusion, periplasmatic | H2O [periplasm] <=> H2O [cytoplasm] | several | - | - | -
Hydrogen sulfide diffusion extracellular to periplasm | Hydrogen sulfide [extracellular] <=> Hydrogen sulfide [periplasm] | several | - | - | -
h2s transport (diffusion), periplasmatic | Hydrogen sulfide [periplasm] <=> Hydrogen sulfide [cytoplasm] | several | - | - | -
Malonate diffusion extracellular to periplasm | Malonate [extracellular] <=> Malonate [periplasm] | several | - | - | -
Transport of malonate [extraorganism-cytosol](secondary symport), periplasmatic | Malonate [periplasm] + Sodium [periplasm] <=> Malonate [cytoplasm] + Sodium [cytoplasm] | several | - | - | -
Hexadecanoate (n-C16:0) diffusion extracellular to periplasm | Hexadecanoate (n-C16:0) [extracellular] <=> Hexadecanoate (n-C16:0) [periplasm] | several | - | - | -
Hexadecanoate transport via proton symport, periplasmatic | H+ [periplasm] + Hexadecanoate (n-C16:0) [periplasm] => H+ [cytoplasm] + Hexadecanoate (n-C16:0) [cytoplasm] | several | - | - | -
hexanesulfonate diffusion extracellular to periplasm | hexanesulfonate [extracellular] <=> hexanesulfonate [periplasm] | several | - | - | -
hexanesulfonate transport via ABC system, periplasmatic | ATP [cytoplasm] + H2O [cytoplasm] + hexanesulfonate [periplasm] => ADP [cytoplasm] + H+ [cytoplasm] + hexanesulfonate [cytoplasm] + phosphate [cytoplasm] | several | - | - | -
Mercury (Hg+2) ABC transporter, periplasmatic | ATP [cytoplasm] + H2O [cytoplasm] + Hg2+ [cytoplasm] => ADP [cytoplasm] + H+ [cytoplasm] + Hg2+ [periplasm] + phosphate [cytoplasm] | several | - | - | -
Hg2+ diffusion extracellular to periplasm | Hg2+ [extracellular] <=> Hg2+ [periplasm] | several | - | - | -
L-histidine diffusion extracellular to periplasm | L-histidine [extracellular] <=> L-histidine [periplasm] | several | - | - | -
Transport of L-Histidine by Y+ Transporter, periplasmatic | L-histidine [cytoplasm] <=> L-histidine [periplasm] | several | - | - | -
L-histidine transport via ABC system, periplasmatic | ATP [cytoplasm] + H2O [cytoplasm] + L-histidine [periplasm] => ADP [cytoplasm] + H+ [cytoplasm] + L-histidine [cytoplasm] + phosphate [cytoplasm] | several | 3.6.3.21 | - | -
L histidine transport in via proton symport, periplasmatic | H+ [periplasm] + L-histidine [periplasm] => H+ [cytoplasm] + L-histidine [cytoplasm] | several | - | - | -
Hypoxanthine diffusion extracellular to periplasm | Hypoxanthine [extracellular] <=> Hypoxanthine [periplasm] | several | - | - | -
Hypoxanthine Transport, periplasmatic | Hypoxanthine [periplasm] <=> Hypoxanthine [cytoplasm] | several | - | - | -
proton diffusion extracellular to periplasm | H+ [extracellular] <=> H+ [periplasm] | several | - | - | -
L-isoleucine diffusion extracellular to periplasm | L-isoleucine [extracellular] <=> L-isoleucine [periplasm] | several | - | - | -
L-isoleucine transport via ABC system, periplasmatic | ATP [cytoplasm] + H2O [cytoplasm] + L-isoleucine [periplasm] => ADP [cytoplasm] + H+ [cytoplasm] + L-isoleucine [cytoplasm] + phosphate [cytoplasm] | several | - | - | -
L-isoleucine reversible transport via proton symport, periplasmatic | H+ [periplasm] + L-isoleucine [periplasm] <=> H+ [cytoplasm] + L-isoleucine [cytoplasm] | several | - | - | -
Isethionic acid diffusion extracellular to periplasm | Isethionic acid [extracellular] <=> Isethionic acid [periplasm] | several | - | - | -
isethionate transport via ABC system, periplasmatic | ATP [cytoplasm] + H2O [cytoplasm] + Isethionic acid [periplasm] => ADP [cytoplasm] + H+ [cytoplasm] + Isethionic acid [cytoplasm] + phosphate [cytoplasm] | several | - | - | -
Isoniazid diffusion extracellular to periplasm | Isoniazid [extracellular] <=> Isoniazid [periplasm] | several | - | - | -
Isoniazid permease, periplasmatic | Isoniazid [periplasm] <=> Isoniazid [cytoplasm] | several | - | - | -
Isobutyrate, 2-Methylpropanoate diffusion extracellular to periplasm | Isobutyrate, 2-Methylpropanoate [extracellular] <=> Isobutyrate, 2-Methylpropanoate [periplasm] | several | - | - | -
Isobutyrate transport via proton symport, periplasmatic | H+ [periplasm] + Isobutyrate, 2-Methylpropanoate [periplasm] <=> H+ [cytoplasm] + Isobutyrate, 2-Methylpropanoate [cytoplasm] | several | - | - | -
Isovalerate, 3-Methylbutanoate diffusion extracellular to periplasm | Isovalerate, 3-Methylbutanoate [extracellular] <=> Isovalerate, 3-Methylbutanoate [periplasm] | several | - | - | -
Isovalerate transport via proton symport, periplasmatic | H+ [periplasm] + Isovalerate, 3-Methylbutanoate [periplasm] <=> H+ [cytoplasm] + Isovalerate, 3-Methylbutanoate [cytoplasm] | several | - | - | -
D-lactate diffusion extracellular to periplasm | D-lactate [extracellular] <=> D-lactate [periplasm] | several | - | - | -
D-Lactate Transport via Proton Symport, periplasmatic | H+ [periplasm] + D-lactate [periplasm] <=> H+ [cytoplasm] + D-lactate [cytoplasm] | several | - | - | -
L-lactate diffusion extracellular to periplasm | L-lactate [extracellular] <=> L-lactate [periplasm] | several | - | - | -
L-Lactate Reversible Transport via Proton Symport, periplasmatic | H+ [periplasm] + L-lactate [periplasm] <=> H+ [cytoplasm] + L-lactate [cytoplasm] | several | - | - | -
L-cysteate(1-) diffusion extracellular to periplasm | L-cysteate(1-) [extracellular] <=> L-cysteate(1-) [periplasm] | several | - | - | -
L-cysteate transport via ABC system, periplasmatic | L-cysteate(1-) [periplasm] + ATP [cytoplasm] + H2O [cytoplasm] => L-cysteate(1-) [cytoplasm] + ADP [cytoplasm] + H+ [cytoplasm] + phosphate [cytoplasm] | several | - | - | -
L-leucine diffusion extracellular to periplasm | L-leucine [extracellular] <=> L-leucine [periplasm] | several | - | - | -
L-leucine transport via ABC system, periplasmatic | ATP [cytoplasm] + H2O [cytoplasm] + L-leucine [periplasm] => ADP [cytoplasm] + H+ [cytoplasm] + L-leucine [cytoplasm] + phosphate [cytoplasm] | several | - | - | -
L-leucine reversible transport via proton symport, periplasmatic | H+ [periplasm] + L-leucine [periplasm] <=> H+ [cytoplasm] + L-leucine [cytoplasm] | several | - | - | -
Glycodeoxycholic Acid diffusion extracellular to periplasm | Glycodeoxycholic Acid [extracellular] <=> Glycodeoxycholic Acid [periplasm] | several | - | - | -
(S)-malate(2-) diffusion extracellular to periplasm | L-malate [extracellular] <=> L-malate [periplasm] | several | - | - | -
Malate transport via proton symport (2 H), periplasmatic | 2 H+ [periplasm] + L-malate [periplasm] => 2 H+ [cytoplasm] + L-malate [cytoplasm] | several | - | - | -
L-malate reversible transport via proton symport, periplasmatic | H+ [periplasm] + L-malate [periplasm] <=> H+ [cytoplasm] + L-malate [cytoplasm] | several | - | - | -
methanol diffusion extracellular to periplasm | methanol [extracellular] <=> methanol [periplasm] | several | - | - | -
Methanol Diffusion, periplasmatic | methanol [periplasm] <=> methanol [cytoplasm] | several | - | - | -
L-methionyl-L-alanine diffusion extracellular to periplasm | L-methionyl-L-alanine [extracellular] <=> L-methionyl-L-alanine [periplasm] | several | - | - | -
L-methionyl-L-alanine transport via ABC system, periplasmatic | ATP [cytoplasm] + H2O [cytoplasm] + L-methionyl-L-alanine [periplasm] => ADP [cytoplasm] + H+ [cytoplasm] + L-methionyl-L-alanine [cytoplasm] + phosphate [cytoplasm] | several | - | - | -
L-methionine-R-sulfoxide diffusion extracellular to periplasm | L-methionine-R-sulfoxide [extracellular] <=> L-methionine-R-sulfoxide [periplasm] | several | - | - | -
L-methionine R-oxide transport via ABC system, periplasmatic | ATP [cytoplasm] + H2O [cytoplasm] + L-methionine-R-sulfoxide [periplasm] => ADP [cytoplasm] + H+ [cytoplasm] + L-methionine-R-sulfoxide [cytoplasm] + phosphate [cytoplasm] | several | - | - | -
L-Methionine Sulfoxide diffusion extracellular to periplasm | L-Methionine Sulfoxide [extracellular] <=> L-Methionine Sulfoxide [periplasm] | several | - | - | -
L-methionine S-oxide transport via ABC system, periplasmatic | ATP [cytoplasm] + H2O [cytoplasm] + L-Methionine Sulfoxide [periplasm] => ADP [cytoplasm] + H+ [cytoplasm] + L-Methionine Sulfoxide [cytoplasm] + phosphate [cytoplasm] | several | - | - | -
D-Methionine diffusion extracellular to periplasm | D-Methionine [extracellular] <=> D-Methionine [periplasm] | several | - | - | -
D-methionine transport via ABC system, periplasmatic | ATP [cytoplasm] + H2O [cytoplasm] + D-Methionine [periplasm] => ADP [cytoplasm] + H+ [cytoplasm] + D-Methionine [cytoplasm] + phosphate [cytoplasm] | several | - | - | -
L-methionine diffusion extracellular to periplasm | L-methionine [extracellular] <=> L-methionine [periplasm] | several | - | - | -
L-methionine transport via ABC system, periplasmatic | ATP [cytoplasm] + H2O [cytoplasm] + L-methionine [periplasm] => ADP [cytoplasm] + H+ [cytoplasm] + L-methionine [cytoplasm] + phosphate [cytoplasm] | several | - | - | -
magnesium diffusion extracellular to periplasm | magnesium [extracellular] <=> magnesium [periplasm] | several | - | - | -
magnesium transport via ABC system, periplasmatic | ATP [cytoplasm] + H2O [cytoplasm] + magnesium [periplasm] => ADP [cytoplasm] + H+ [cytoplasm] + magnesium [cytoplasm] + phosphate [cytoplasm] | several | - | - | -
magnesium transport in/out via permease (no H+), periplasmatic | magnesium [cytoplasm] <=> magnesium [periplasm] | several | - | - | -
Menaquinone Secretion/ Uptake (Menaquinone 8), periplasmatic | Menaquinone 8 [cytoplasm] <=> Menaquinone 8 [periplasm] | several | - | - | -
Menaquinone 8 diffusion extracellular to periplasm | Menaquinone 8 [extracellular] <=> Menaquinone 8 [periplasm] | several | - | - | -
Mn2+ diffusion extracellular to periplasm | Mn2+ [extracellular] <=> Mn2+ [periplasm] | several | - | - | -
manganese transport in via proton symport, periplasmatic | H+ [periplasm] + Mn2+ [periplasm] => H+ [cytoplasm] + Mn2+ [cytoplasm] | several | - | - | -
D-Mannitol diffusion extracellular to periplasm | D-Mannitol [extracellular] <=> D-Mannitol [periplasm] | several | - | - | -
mannitol transport in via proton symport, periplasmatic | H+ [periplasm] + D-Mannitol [periplasm] <=> H+ [cytoplasm] + D-Mannitol [cytoplasm] | several | - | - | -
3-(n-Morpholino)Propanesulfonic Acid diffusion extracellular to periplasm | 3-(n-Morpholino)Propanesulfonic Acid [extracellular] <=> 3-(n-Morpholino)Propanesulfonic Acid [periplasm] | several | - | - | -
MOPS transport via ABC system, periplasmatic | ATP [cytoplasm] + H2O [cytoplasm] + 3-(n-Morpholino)Propanesulfonic Acid [periplasm] => ADP [cytoplasm] + H+ [cytoplasm] + 3-(n-Morpholino)Propanesulfonic Acid [cytoplasm] + phosphate [cytoplasm] | several | - | - | -
methanesulfonate diffusion extracellular to periplasm | methanesulfonate [extracellular] <=> methanesulfonate [periplasm] | several | - | - | -
methanesulfonate transport via ABC system (periplasm), periplasmatic | ATP [cytoplasm] + H2O [cytoplasm] + methanesulfonate [periplasm] => ADP [cytoplasm] + H+ [cytoplasm] + methanesulfonate [cytoplasm] + phosphate [cytoplasm] | several | - | - | -
Nitrous oxide diffusion extracellular to periplasm | Nitrous oxide [extracellular] <=> Nitrous oxide [periplasm] | several | - | - | -
Nitrogen diffusion extracellular to periplasm | Nitrogen [extracellular] <=> Nitrogen [periplasm] | several | - | - | -
Sodium diffusion extracellular to periplasm | Sodium [extracellular] <=> Sodium [periplasm] | several | - | - | -
Nicotinate diffusion extracellular to periplasm | Nicotinate [extracellular] <=> Nicotinate [periplasm] | several | - | - | -
Uptake of Nicotinic Acid , periplasmatic | Nicotinate [periplasm] => Nicotinate [cytoplasm] | several | - | - | -
Sodium Proton Antiporter (H:Na Is 1:1), periplasmatic | H+ [periplasm] + Sodium [cytoplasm] <=> H+ [cytoplasm] + Sodium [periplasm] | several | - | - | -
Neoprontosil diffusion extracellular to periplasm | Neoprontosil [extracellular] <=> Neoprontosil [periplasm] | several | - | - | -
Neoprontosil transport via proton symport, periplasmatic | H+ [periplasm] + Neoprontosil [periplasm] <=> H+ [cytoplasm] + Neoprontosil [cytoplasm] | several | - | - | -
Transport of Ammonium ion, periplasmatic | Ammonium [periplasm] <=> Ammonium [cytoplasm] | several | - | - | -
Ammonium diffusion extracellular to periplasm | Ammonium [extracellular] <=> Ammonium [periplasm] | several | - | - | -
NMN diffusion extracellular to periplasm | NMN [extracellular] <=> NMN [periplasm] | several | - | - | -
NMN permease, periplasmatic | NMN [periplasm] => NMN [cytoplasm] | several | - | - | -
Nitrite diffusion extracellular to periplasm | Nitrite [extracellular] <=> Nitrite [periplasm] | several | - | - | -
nitrite transport in via proton symport, reversible, periplasmatic | H+ [periplasm] + Nitrite [periplasm] <=> H+ [cytoplasm] + Nitrite [cytoplasm] | several | - | - | -
nitrate transport in via nitrite antiport, periplasmatic | Nitrite [cytoplasm] + Nitrate [periplasm] => Nitrite [periplasm] + Nitrate [cytoplasm] | several | - | - | -
Nitrate diffusion extracellular to periplasm | Nitrate [extracellular] <=> Nitrate [periplasm] | several | - | - | -
nitrate transport via ABC system, periplasmatic | ATP [cytoplasm] + H2O [cytoplasm] + Nitrate [periplasm] => ADP [cytoplasm] + H+ [cytoplasm] + Nitrate [cytoplasm] + phosphate [cytoplasm] | several | 3.6.3.26 | - | -
nitrate transport in via proton symport, periplasmatic | H+ [periplasm] + Nitrate [periplasm] => H+ [cytoplasm] + Nitrate [cytoplasm] | several | - | - | -
Nitric oxide diffusion extracellular to periplasm | Nitric oxide [extracellular] <=> Nitric oxide [periplasm] | several | - | - | -
O2 transport in via diffusion, periplasmatic | O2 [periplasm] => O2 [cytoplasm] | several | - | - | -
O2 diffusion extracellular to periplasm | O2 [extracellular] <=> O2 [periplasm] | several | - | - | -
octadecanoate (n-C18:0) diffusion extracellular to periplasm | octadecanoate (n-C18:0) [extracellular] <=> octadecanoate (n-C18:0) [periplasm] | several | - | - | -
Octadecanoate transport via proton symport, periplasmatic | H+ [periplasm] + octadecanoate (n-C18:0) [periplasm] => H+ [cytoplasm] + octadecanoate (n-C18:0) [cytoplasm] | several | - | - | -
Olsalazine diffusion extracellular to periplasm | Olsalazine [extracellular] <=> Olsalazine [periplasm] | several | - | - | -
Olsalazine transport via proton symport, periplasmatic | H+ [periplasm] + Olsalazine [periplasm] <=> H+ [cytoplasm] + Olsalazine [cytoplasm] | several | - | - | -
Oxalate secretion by diffusion, periplasmatic | oxalate(2-) [cytoplasm] => oxalate(2-) [periplasm] | several | - | - | -
oxalate(2-) diffusion extracellular to periplasm | oxalate(2-) [extracellular] <=> oxalate(2-) [periplasm] | several | - | - | -
Lead diffusion extracellular to periplasm | Lead [extracellular] <=> Lead [periplasm] | several | - | - | -
Lead (Pb+2) ABC transporter, periplasmatic | ATP [cytoplasm] + H2O [cytoplasm] + Lead [cytoplasm] => ADP [cytoplasm] + H+ [cytoplasm] + Lead [periplasm] + phosphate [cytoplasm] | several | - | - | -
Protoheme diffusion extracellular to periplasm | Protoheme [extracellular] <=> Protoheme [periplasm] | several | - | - | -
Heme transport via ABC system, periplasmatic | ATP [cytoplasm] + H2O [cytoplasm] + Protoheme [periplasm] => ADP [cytoplasm] + H+ [cytoplasm] + Protoheme [cytoplasm] + phosphate [cytoplasm] | several | - | - | -
L-phenylalanine diffusion extracellular to periplasm | L-phenylalanine [extracellular] <=> L-phenylalanine [periplasm] | several | - | - | -
L-phenylalanine reversible transport via proton symport, periplasmatic | H+ [periplasm] + L-phenylalanine [periplasm] <=> H+ [cytoplasm] + L-phenylalanine [cytoplasm] | several | - | - | -
Pimelate diffusion extracellular to periplasm | Pimelate [extracellular] <=> Pimelate [periplasm] | several | - | - | -
pimelate transport via diffusion, reversible, periplasmatic | Pimelate [periplasm] <=> Pimelate [cytoplasm] | several | - | - | -
phosphate transport via ABC system, periplasmatic | ATP [cytoplasm] + H2O [cytoplasm] + phosphate [periplasm] => ADP [cytoplasm] + H+ [cytoplasm] + 2 phosphate [cytoplasm] | several | - | - | -
PIt6b irreversible, periplasmatic | H+ [periplasm] + phosphate [periplasm] => H+ [cytoplasm] + phosphate [cytoplasm] | several | - | - | -
PIt7ir, periplasmatic | 3 Sodium [periplasm] + phosphate [periplasm] => 3 Sodium [cytoplasm] + phosphate [cytoplasm] | several | - | - | -
hydrogenphosphate diffusion extracellular to periplasm | phosphate [extracellular] <=> phosphate [periplasm] | several | - | - | -
(R)-Pantothenate diffusion extracellular to periplasm | (R)-Pantothenate [extracellular] <=> (R)-Pantothenate [periplasm] | several | - | - | -
Pantothenate sodium symporter, periplasmatic | Sodium [periplasm] + (R)-Pantothenate [periplasm] => Sodium [cytoplasm] + (R)-Pantothenate [cytoplasm] | several | - | - | -
Propionate transport via proton symport reversible, periplasmatic | H+ [cytoplasm] + Propionate [cytoplasm] <=> H+ [periplasm] + Propionate [periplasm] | several | - | - | -
propionate diffusion extracellular to periplasm | Propionate [extracellular] <=> Propionate [periplasm] | several | - | - | -
Diphosphate export via proton symport, periplasmatic | H+ [cytoplasm] + Diphosphate [cytoplasm] => H+ [periplasm] + Diphosphate [periplasm] | several | - | - | -
Diphosphate diffusion extracellular to periplasm | Diphosphate [extracellular] <=> Diphosphate [periplasm] | several | - | - | -
Prontosil diffusion extracellular to periplasm | Prontosil [extracellular] <=> Prontosil [periplasm] | several | - | - | -
Prontosil transport via proton symport, periplasmatic | H+ [periplasm] + Prontosil [periplasm] <=> H+ [cytoplasm] + Prontosil [cytoplasm] | several | - | - | -
L-proline diffusion extracellular to periplasm | L-proline [extracellular] <=> L-proline [periplasm] | several | - | - | -
Transport of Proline via Pat4, periplasmatic | L-proline [periplasm] <=> L-proline [cytoplasm] | several | - | - | -
L-proline transport via ABC system, periplasmatic | ATP [cytoplasm] + H2O [cytoplasm] + L-proline [periplasm] => ADP [cytoplasm] + H+ [cytoplasm] + phosphate [cytoplasm] + L-proline [cytoplasm] | several | - | - | -
L proline transport in via proton symport, periplasmatic | H+ [periplasm] + L-proline [periplasm] => H+ [cytoplasm] + L-proline [cytoplasm] | several | - | - | -
Na+/Proline-L Symporter, periplasmatic | Sodium [periplasm] + L-proline [periplasm] => Sodium [cytoplasm] + L-proline [cytoplasm] | several | - | - | -
Putrescine diffusion extracellular to periplasm | Putrescine [extracellular] <=> Putrescine [periplasm] | several | - | - | -
Putrescine-ABC transport, periplasmatic | ATP [cytoplasm] + H2O [cytoplasm] + Putrescine [periplasm] => ADP [cytoplasm] + H+ [cytoplasm] + phosphate [cytoplasm] + Putrescine [cytoplasm] | several | 3.6.3.31 | - | -
putrescine transport in via proton symport, periplasmatic | H+ [periplasm] + Putrescine [periplasm] <=> H+ [cytoplasm] + Putrescine [cytoplasm] | several | - | - | -
pyruvate diffusion extracellular to periplasm | Pyruvate [extracellular] <=> Pyruvate [periplasm] | several | - | - | -
R406 diffusion extracellular to periplasm | R406 [extracellular] <=> R406 [periplasm] | several | - | - | -
R788 (Fostamatinib) diffusion extracellular to periplasm | R788 (Fostamatinib) [extracellular] <=> R788 (Fostamatinib) [periplasm] | several | - | - | -
Riboflavin diffusion extracellular to periplasm | Riboflavin [extracellular] <=> Riboflavin [periplasm] | several | - | - | -
riboflavin transport in via proton symport reversible, periplasmatic | H+ [periplasm] + Riboflavin [periplasm] <=> H+ [cytoplasm] + Riboflavin [cytoplasm] | several | - | - | -
D-ribose diffusion extracellular to periplasm | D-ribose [extracellular] <=> D-ribose [periplasm] | several | - | - | -
D-ribose transport via ABC system, periplasmatic | ATP [cytoplasm] + H2O [cytoplasm] + D-ribose [periplasm] => ADP [cytoplasm] + H+ [cytoplasm] + phosphate [cytoplasm] + D-ribose [cytoplasm] | several | 3.6.3.17 | - | -
D-ribose transport out via ABC system, periplasmatic | ATP [cytoplasm] + H2O [cytoplasm] + D-ribose [cytoplasm] => ADP [cytoplasm] + H+ [cytoplasm] + phosphate [cytoplasm] + D-ribose [periplasm] | several | - | - | -
Sulfanilamide diffusion extracellular to periplasm | Sulfanilamide [extracellular] <=> Sulfanilamide [periplasm] | several | - | - | -
Sulfanilamide transport via proton symport, periplasmatic | H+ [periplasm] + Sulfanilamide [periplasm] <=> H+ [cytoplasm] + Sulfanilamide [cytoplasm] | several | - | - | -
L-serine diffusion extracellular to periplasm | L-serine [extracellular] <=> L-serine [periplasm] | several | - | - | -
L-serine reversible transport via proton symport, periplasmatic | H+ [periplasm] + L-serine [periplasm] <=> H+ [cytoplasm] + L-serine [cytoplasm] | several | - | - | -
Siroheme diffusion extracellular to periplasm | Siroheme [extracellular] <=> Siroheme [periplasm] | several | - | - | -
Siroheme transport via ABC system, periplasmatic | ATP [cytoplasm] + H2O [cytoplasm] + Siroheme [periplasm] => ADP [cytoplasm] + H+ [cytoplasm] + phosphate [cytoplasm] + Siroheme [cytoplasm] | several | - | - | -
sulfate diffusion extracellular to periplasm | sulfate [extracellular] <=> sulfate [periplasm] | several | - | - | -
sulfate transport in via proton symport, periplasmatic | H+ [periplasm] + sulfate [periplasm] <=> H+ [cytoplasm] + sulfate [cytoplasm] | several | - | - | -
sulfate transport via ABC system, periplasmatic | ATP [cytoplasm] + H2O [cytoplasm] + sulfate [periplasm] => ADP [cytoplasm] + H+ [cytoplasm] + phosphate [cytoplasm] + sulfate [cytoplasm] | several | 3.6.3.25 | - | -
Spermidine diffusion extracellular to periplasm | Spermidine [extracellular] <=> Spermidine [periplasm] | several | - | - | -
spermidine transport via ABC system, periplasmatic | ATP [cytoplasm] + H2O [cytoplasm] + Spermidine [periplasm] => ADP [cytoplasm] + H+ [cytoplasm] + phosphate [cytoplasm] + Spermidine [cytoplasm] | several | 3.6.3.31 | - | -
spermidine excretion (cytosol to extracellular), periplasmatic | Spermidine [cytoplasm] => Spermidine [periplasm] | several | - | - | -
Sulfasalazine diffusion extracellular to periplasm | Sulfasalazine [extracellular] <=> Sulfasalazine [periplasm] | several | - | - | -
Sulfasalazine transport via proton symport, periplasmatic | H+ [periplasm] + Sulfasalazine [periplasm] <=> H+ [cytoplasm] + Sulfasalazine [cytoplasm] | several | - | - | -
Succinate diffusion extracellular to periplasm | Succinate [extracellular] <=> Succinate [periplasm] | several | - | - | -
succinate transport via proton symport (2 H), periplasmatic | 2 H+ [periplasm] + Succinate [periplasm] => 2 H+ [cytoplasm] + Succinate [cytoplasm] | several | - | - | -
Succinate transport via diffusion, periplasmatic | Succinate [cytoplasm] <=> Succinate [periplasm] | several | - | - | -
sulfoacetate diffusion extracellular to periplasm | sulfoacetate [extracellular] <=> sulfoacetate [periplasm] | several | - | - | -
sulfoacetate transport via ABC system, periplasmatic | ATP [cytoplasm] + H2O [cytoplasm] + sulfoacetate [periplasm] => ADP [cytoplasm] + H+ [cytoplasm] + phosphate [cytoplasm] + sulfoacetate [cytoplasm] | several | - | - | -
Sulfapyridine diffusion extracellular to periplasm | Sulfapyridine [extracellular] <=> Sulfapyridine [periplasm] | several | - | - | -
Sulfapyridine transport via proton symport, periplasmatic | H+ [periplasm] + Sulfapyridine [periplasm] <=> H+ [cytoplasm] + Sulfapyridine [cytoplasm] | several | - | - | -
1,2,4-Triaminobenzene diffusion extracellular to periplasm | 1,2,4-Triaminobenzene [extracellular] <=> 1,2,4-Triaminobenzene [periplasm] | several | - | - | -
1 2 4-Triaminobenzene transport via proton symport, periplasmatic | H+ [periplasm] + 1,2,4-Triaminobenzene [periplasm] <=> H+ [cytoplasm] + 1,2,4-Triaminobenzene [cytoplasm] | several | - | - | -
Taurine diffusion extracellular to periplasm | Taurine [extracellular] <=> Taurine [periplasm] | several | - | - | -
taurine transport via ABC system, periplasmatic | ATP [cytoplasm] + H2O [cytoplasm] + Taurine [periplasm] => ADP [cytoplasm] + H+ [cytoplasm] + phosphate [cytoplasm] + Taurine [cytoplasm] | several | 3.6.3.36 | - | -
Taurocholate diffusion extracellular to periplasm | taurocholate [extracellular] <=> taurocholate [periplasm] | several | - | - | -
taurochenodeoxycholate diffusion extracellular to periplasm | taurochenodeoxycholate [extracellular] <=> taurochenodeoxycholate [periplasm] | several | - | - | -
Taurodeoxycholic acid diffusion extracellular to periplasm | Taurodeoxycholic acid [extracellular] <=> Taurodeoxycholic acid [periplasm] | several | - | - | -
Thiamin diffusion extracellular to periplasm | Thiamin [extracellular] <=> Thiamin [periplasm] | several | - | - | -
thiamine transport via ABC system, periplasmatic | ATP [cytoplasm] + H2O [cytoplasm] + Thiamin [periplasm] => ADP [cytoplasm] + H+ [cytoplasm] + phosphate [cytoplasm] + Thiamin [cytoplasm] | several | - | - | -
Thiamine Transport in via Proton Antiport, periplasmatic | H+ [cytoplasm] + Thiamin [periplasm] <=> H+ [periplasm] + Thiamin [cytoplasm] | several | - | - | -
Toluene transport via proton symport, periplasmatic | H+ [periplasm] + Toluene [periplasm] <=> H+ [cytoplasm] + Toluene [cytoplasm] | several | - | - | -
Trimethylamine N-oxide diffusion extracellular to periplasm | Trimethylamine N-oxide [extracellular] <=> Trimethylamine N-oxide [periplasm] | several | - | - | -
trimethylamine diffusion extracellular to periplasm | trimethylamine [extracellular] <=> trimethylamine [periplasm] | several | - | - | -
Trimethylamine transport via proton symport, reversible, periplasmatic | H+ [periplasm] + trimethylamine [periplasm] <=> H+ [cytoplasm] + trimethylamine [cytoplasm] | several | - | - | -
L-tryptophan diffusion extracellular to periplasm | L-tryptophan [extracellular] <=> L-tryptophan [periplasm] | several | - | - | -
L-tryptophan reversible transport via proton symport, periplasmatic | H+ [periplasm] + L-tryptophan [periplasm] <=> H+ [cytoplasm] + L-tryptophan [cytoplasm] | several | - | - | -
thiosulfate(2-) diffusion extracellular to periplasm | thiosulfate(2-) [extracellular] <=> thiosulfate(2-) [periplasm] | several | - | - | -
thiosulfate transport via ABC system, periplasmatic | ATP [cytoplasm] + H2O [cytoplasm] + thiosulfate(2-) [periplasm] => ADP [cytoplasm] + H+ [cytoplasm] + phosphate [cytoplasm] + thiosulfate(2-) [cytoplasm] | several | 3.6.3.25 | - | -
tetradecanoate (n-C14:0) diffusion extracellular to periplasm | tetradecanoate (n-C14:0) [extracellular] <=> tetradecanoate (n-C14:0) [periplasm] | several | - | - | -
Tetradecanoate transport via proton symport, periplasmatic | H+ [periplasm] + tetradecanoate (n-C14:0) [periplasm] => H+ [cytoplasm] + tetradecanoate (n-C14:0) [cytoplasm] | several | - | - | -
L-tyrosine diffusion extracellular to periplasm | L-tyrosine [extracellular] <=> L-tyrosine [periplasm] | several | - | - | -
L-tyrosine reversible transport via proton symport, periplasmatic | H+ [periplasm] + L-tyrosine [periplasm] <=> H+ [cytoplasm] + L-tyrosine [cytoplasm] | several | - | - | -
uracil diffusion extracellular to periplasm | uracil [extracellular] <=> uracil [periplasm] | several | - | - | -
uracil transport in via proton symport, periplasmatic | H+ [periplasm] + uracil [periplasm] => H+ [cytoplasm] + uracil [cytoplasm] | several | - | - | -
Urea diffusion extracellular to periplasm | Urea [extracellular] <=> Urea [periplasm] | several | - | - | -
Urea Transport via Facilitate Diffusion, periplasmatic | Urea [periplasm] <=> Urea [cytoplasm] | several | - | - | -
L-valine diffusion extracellular to periplasm | L-valine [extracellular] <=> L-valine [periplasm] | several | - | - | -
L-valine transport via ABC system, periplasmatic | ATP [cytoplasm] + H2O [cytoplasm] + L-valine [periplasm] => ADP [cytoplasm] + H+ [cytoplasm] + phosphate [cytoplasm] + L-valine [cytoplasm] | several | - | - | -
L-valine reversible transport via proton symport, periplasmatic | H+ [periplasm] + L-valine [periplasm] <=> H+ [cytoplasm] + L-valine [cytoplasm] | several | - | - | -
Xanthine diffusion extracellular to periplasm | Xanthine [extracellular] <=> Xanthine [periplasm] | several | - | - | -
xanthine transport in via proton symport, periplasmatic | H+ [periplasm] + Xanthine [periplasm] => H+ [cytoplasm] + Xanthine [cytoplasm] | several | - | - | -

Subsystem: Transport, periplasmatic